halo_keggmodel_20 (Halo-GEM): Purine metabolism
Organism: an organism that the file does not name
84 reactions and 73 genes.

- H2O + ATP => ADP + Orthophosphate in the system. ATP phosphohydrolase (EC 3.6.1.3, 3.6.1.5, 3.6.1.8, 3.6.1.15), encoded by g2411 or g1114 or g3347 or g3419 or g0271. Included by getKEGGModelFromOrganism (using HMMs)
- H2O + ATP => Diphosphate + AMP in the system. ATP diphosphohydrolase (diphosphate-forming); (EC 3.6.1.8, 3.6.1.9), encoded by g0271. Included by getKEGGModelFromOrganism (using HMMs)
- H2O + P1,P4-Bis(5'-adenosyl)tetraphosphate => 2 ADP in the system. P1,P4-bis(5'-adenosyl)-tetraphosphate nucleotidebisphosphohydrolase (EC 3.6.1.41), encoded by g0984. Included by getKEGGModelFromOrganism (using HMMs)
- ATP + AMP <=> 2 ADP in the system. ATP:AMP phosphotransferase (EC 2.7.4.3), encoded by g1134. Included by getKEGGModelFromOrganism (using HMMs)
- H2O + AMP => D-Ribose 5-phosphate + Adenine in the system. AMP phosphoribohydrolase (EC 3.2.2.4), encoded by g2332 or g3935. Included by getKEGGModelFromOrganism (using HMMs)
- ATP + D-Ribose 5-phosphate <=> AMP + 5-Phospho-alpha-D-ribose 1-diphosphate in the system. ATP:D-ribose-5-phosphate diphosphotransferase (EC 2.7.6.1), encoded by g3159. Included by getKEGGModelFromOrganism (using HMMs)
- Diphosphate + AMP <=> 5-Phospho-alpha-D-ribose 1-diphosphate + Adenine in the system. AMP:diphosphate phospho-D-ribosyltransferase (EC 2.4.2.7, 2.4.2.8), encoded by g3668 or g3683. Included by getKEGGModelFromOrganism (using HMMs)
- Diphosphate + L-Glutamate + 5-Phosphoribosylamine <=> H2O + L-Glutamine + 5-Phospho-alpha-D-ribose 1-diphosphate in the system. 5-phosphoribosylamine:diphosphate phospho-alpha-D-ribosyltransferase (glutamate-amidating) (EC 2.4.2.14), encoded by g3642. Included by getKEGGModelFromOrganism (using HMMs)
- H2O + ATP + L-Glutamine + Xanthosine 5'-phosphate <=> Diphosphate + AMP + L-Glutamate + GMP in the system. Xanthosine-5'-phosphate:L-glutamine amido-ligase (AMP-forming) (EC 6.3.5.2), encoded by g2742. Included by getKEGGModelFromOrganism (using HMMs)
- H2O + ATP + L-Glutamine + 5'-Phosphoribosyl-N-formylglycinamide <=> ADP + Orthophosphate + L-Glutamate + 2-(Formamido)-N1-(5'-phosphoribosyl)acetamidine in the system. 5'-Phosphoribosylformylglycinamide:L-glutamine amido-ligase (ADP-forming) (EC 6.3.5.3), encoded by g1179. Included by getKEGGModelFromOrganism (using HMMs)
- ATP + 2-(Formamido)-N1-(5'-phosphoribosyl)acetamidine <=> ADP + Orthophosphate + Aminoimidazole ribotide in the system. 2-(Formamido)-N1-(5-phosphoribosyl)acetamidine cyclo-ligase (ADP-forming) (EC 6.3.3.1), encoded by g3656. Included by getKEGGModelFromOrganism (using HMMs)
- ATP + HCO3- + Aminoimidazole ribotide <=> ADP + Orthophosphate + 5-Carboxyamino-1-(5-phospho-D-ribosyl)imidazole in the system. 5-amino-1-(5-phospho-D-ribosyl)imidazole:carbon-dioxide ligase (ADP-forming) (EC 6.3.4.18), encoded by g0745. Included by getKEGGModelFromOrganism (using HMMs)
- 5-Carboxyamino-1-(5-phospho-D-ribosyl)imidazole <=> 1-(5-Phospho-D-ribosyl)-5-amino-4-imidazolecarboxylate in the system. 5-carboxyamino-1-(5-phospho-D-ribosyl)imidazole carboxymutase (EC 5.4.99.18), encoded by g0746. Included by getKEGGModelFromOrganism (using HMMs)
- ATP + L-Aspartate + 1-(5-Phospho-D-ribosyl)-5-amino-4-imidazolecarboxylate <=> ADP + Orthophosphate + 1-(5'-Phosphoribosyl)-5-amino-4-(N-succinocarboxamide)-imidazole in the system. 1-(5-Phosphoribosyl)-5-amino-4-carboxyimidazole:L-aspartate ligase (ADP-forming) (EC 6.3.2.6), encoded by g1165. Included by getKEGGModelFromOrganism (using HMMs)
- 1-(5'-Phosphoribosyl)-5-amino-4-(N-succinocarboxamide)-imidazole <=> Fumarate + 1-(5'-Phosphoribosyl)-5-amino-4-imidazolecarboxamide in the system. 1-(5'-Phosphoribosyl)-5-amino-4-(N-succinocarboxamide)-imidazole AMP-lyase (EC 4.3.2.2), encoded by g3075. Included by getKEGGModelFromOrganism (using HMMs)
- N6-(1,2-Dicarboxyethyl)-AMP <=> AMP + Fumarate in the system. N6-(1,2-dicarboxyethyl)AMP AMP-lyase (fumarate-forming) (EC 4.3.2.2), encoded by g3075. Included by getKEGGModelFromOrganism (using HMMs)
- Diphosphate + 1-(5'-Phosphoribosyl)-5-amino-4-imidazolecarboxamide <=> 5-Phospho-alpha-D-ribose 1-diphosphate + 5-Amino-4-imidazolecarboxyamide in the system. 1-(5'-Phosphoribosyl)-5-amino-4-imidazolecarboxamide:pyrophosphate phosphoribosyltransferase (EC 2.4.2.7), encoded by g3668. Included by getKEGGModelFromOrganism (using HMMs)
- Diphosphate + IMP <=> 5-Phospho-alpha-D-ribose 1-diphosphate + Hypoxanthine in the system. IMP:diphosphate phospho-D-ribosyltransferase (EC 2.4.2.8), encoded by g3683. Included by getKEGGModelFromOrganism (using HMMs)
- Diphosphate + GMP <=> 5-Phospho-alpha-D-ribose 1-diphosphate + Guanine in the system. GMP:diphosphate 5-phospho-alpha-D-ribosyltransferase (EC 2.4.2.7, 2.4.2.8, 2.4.2.22), encoded by g3668 or g3683 or g3669. Included by getKEGGModelFromOrganism (using HMMs)
- Diphosphate + Xanthosine 5'-phosphate <=> 5-Phospho-alpha-D-ribose 1-diphosphate + Xanthine in the system. XMP:pyrophosphate phosphoribosyltransferase (EC 2.4.2.8, 2.4.2.22), encoded by g3683 or g3669. Included by getKEGGModelFromOrganism (using HMMs)
- H2O + Guanine <=> Ammonia + Xanthine in the system. Guanine aminohydrolase (EC 3.5.4.3), encoded by g2278 or g3712. Included by getKEGGModelFromOrganism (using HMMs)
- H2O + NAD+ + Hypoxanthine <=> NADH + H+ + Xanthine in the system. hypoxanthine:NAD+ oxidoreductase (EC 1.17.1.4), encoded by g2279 or g3714 or g3715 or g2280. Included by getKEGGModelFromOrganism (using HMMs)
- H2O + NAD+ + Xanthine <=> NADH + H+ + Urate in the system. xanthine:NAD+ oxidoreductase (EC 1.17.1.4), encoded by g2279 or g3714 or g3715 or g2280. Included by getKEGGModelFromOrganism (using HMMs)
- Orthophosphate + Xanthosine <=> Xanthine + alpha-D-Ribose 1-phosphate in the system. Xanthosine:orthophosphate ribosyltransferase (EC 2.4.2.1, 2.4.2.-), encoded by g2888. Included by getKEGGModelFromOrganism (using HMMs)
- alpha-D-Ribose 1-phosphate <=> D-Ribose 5-phosphate in the system. D-Ribose 1,5-phosphomutase (EC 5.4.2.2, 5.4.2.7), encoded by g0542 or g2440 or g2889. Included by getKEGGModelFromOrganism (using HMMs)
- Orthophosphate + Adenosine <=> Adenine + alpha-D-Ribose 1-phosphate in the system. adenosine:phosphate alpha-D-ribosyltransferase (EC 2.4.2.1), encoded by g2888. Included by getKEGGModelFromOrganism (using HMMs)
- H2O + Adenine <=> Ammonia + Hypoxanthine in the system. Adenine aminohydrolase (EC 3.5.4.2), encoded by g3710. Included by getKEGGModelFromOrganism (using HMMs)
- Orthophosphate + Inosine <=> Hypoxanthine + alpha-D-Ribose 1-phosphate in the system. inosine:phosphate alpha-D-ribosyltransferase (EC 2.4.2.1, 2.4.2.15), encoded by g2888. Included by getKEGGModelFromOrganism (using HMMs)
- Orthophosphate + Deoxyinosine <=> Hypoxanthine + 2-Deoxy-D-ribose 1-phosphate in the system. Deoxyinosine:orthophosphate ribosyltransferase (EC 2.4.2.1, 2.4.2.4), encoded by g2888. Included by getKEGGModelFromOrganism (using HMMs)
- Orthophosphate + Deoxyguanosine <=> Guanine + 2-Deoxy-D-ribose 1-phosphate in the system. Deoxyguanosine:orthophosphate ribosyltransferase (EC 2.4.2.1, 2.4.2.4), encoded by g2888. Included by getKEGGModelFromOrganism (using HMMs)
- Orthophosphate + Guanosine <=> Guanine + alpha-D-Ribose 1-phosphate in the system. guanosine:phosphate alpha-D-ribosyltransferase (EC 2.4.2.1, 2.4.2.15), encoded by g2888. Included by getKEGGModelFromOrganism (using HMMs)
- Orthophosphate + Deoxyadenosine <=> Adenine + 2-Deoxy-D-ribose 1-phosphate in the system. Deoxyadenosine:orthophosphate ribosyltransferase (EC 2.4.2.1), encoded by g2888. Included by getKEGGModelFromOrganism (using HMMs)
- 10-Formyltetrahydrofolate + 1-(5'-Phosphoribosyl)-5-amino-4-imidazolecarboxamide <=> Tetrahydrofolate + 1-(5'-Phosphoribosyl)-5-formamido-4-imidazolecarboxamide in the system. 10-Formyltetrahydrofolate:5'-phosphoribosyl-5-amino-4-imidazolecarboxamide formyltransferase (EC 2.1.2.3), encoded by g0083. Included by getKEGGModelFromOrganism (using HMMs)
- 10-Formyltetrahydrofolate + 5'-Phosphoribosylglycinamide <=> Tetrahydrofolate + 5'-Phosphoribosyl-N-formylglycinamide in the system. 10-formyltetrahydrofolate:5'-phosphoribosylglycinamide formyltransferase (EC 2.1.2.2), encoded by g3655. Included by getKEGGModelFromOrganism (using HMMs)
- H2O + IMP <=> 1-(5'-Phosphoribosyl)-5-formamido-4-imidazolecarboxamide in the system. IMP 1,2-hydrolase (decyclizing) (EC 2.1.2.3, 3.5.4.10), encoded by g0083. Included by getKEGGModelFromOrganism (using HMMs)
- ATP + GMP <=> ADP + GDP in the system. ATP:GMP phosphotransferase (EC 2.7.4.8), encoded by g1860. Included by getKEGGModelFromOrganism (using HMMs)
- H2O + GMP <=> Orthophosphate + Guanosine in the system. guanosine 5'-monophosphate phosphohydrolase (EC 3.1.3.5), encoded by g2184 or g1000 or g0621. Included by getKEGGModelFromOrganism (using HMMs)
- ATP + Ammonia + Xanthosine 5'-phosphate <=> Diphosphate + AMP + GMP in the system. Xanthosine-5'-phosphate:ammonia ligase (AMP-forming) (EC 6.3.5.2), encoded by g2742. Included by getKEGGModelFromOrganism (using HMMs)
- H2O + AMP <=> Orthophosphate + Adenosine in the system. adenosine 5'-monophosphate phosphohydrolase (EC 3.1.3.5), encoded by g2184 or g1000 or g0621. Included by getKEGGModelFromOrganism (using HMMs)
- H2O + 3',5'-Cyclic AMP => AMP in the system. adenosine 3',5'-phosphate 5'-nucleotidohydrolase (EC 3.1.4.17, 3.1.4.53), encoded by g0470. Included by getKEGGModelFromOrganism (using HMMs)
- ATP + Pyruvate <=> ADP + Phosphoenolpyruvate in the system. ATP:pyruvate 2-O-phosphotransferase (EC 2.7.1.40), encoded by g1087 or g3400. Included by getKEGGModelFromOrganism (using HMMs)
- Pyruvate + GTP <=> GDP + Phosphoenolpyruvate in the system. GTP:pyruvate 2-O-phosphotransferase (EC 2.7.1.40), encoded by g1087 or g3400. Included by getKEGGModelFromOrganism (using HMMs)
- Pyruvate + dATP <=> Phosphoenolpyruvate + dADP in the system. dATP:pyruvate 2-O-phosphotransferase (EC 2.7.1.40), encoded by g1087 or g3400. Included by getKEGGModelFromOrganism (using HMMs)
- Pyruvate + dGTP <=> Phosphoenolpyruvate + dGDP in the system. dGTP:pyruvate 2-O-phosphotransferase (EC 2.7.1.40), encoded by g1087 or g3400. Included by getKEGGModelFromOrganism (using HMMs)
- ATP + dGDP <=> ADP + dGTP in the system. ATP:dGDP phosphotransferase (EC 2.7.4.6), encoded by g2611. Included by getKEGGModelFromOrganism (using HMMs)
- H2O + dGTP => Diphosphate + dGMP in the system. 2'-Deoxyguanosine 5'-triphosphate diphosphohydrolase (EC 3.6.1.-), encoded by g1918. Included by getKEGGModelFromOrganism (using HMMs)
- H2O + dGMP <=> Orthophosphate + Deoxyguanosine in the system. 2'-deoxyguanosine 5'-monophosphate phosphohydrolase (EC 3.1.3.5, 3.1.3.89), encoded by g2184 or g1000 or g0621. Included by getKEGGModelFromOrganism (using HMMs)
- ATP + dGMP <=> ADP + dGDP in the system. ATP:dGMP phosphotransferase (EC 2.7.4.8, 2.7.4.12), encoded by g1860. Included by getKEGGModelFromOrganism (using HMMs)
- H2O + Thioredoxin disulfide + dGDP <=> GDP + Thioredoxin in the system. 2'-Deoxyguanosine 5'-diphosphate:oxidized-thioredoxin 2'-oxidoreductase (EC 1.17.4.1), encoded by g2066 or g0304 or g0303. Included by getKEGGModelFromOrganism (using HMMs)
- H2O + dADP + Thioredoxin disulfide <=> ADP + Thioredoxin in the system. 2'-Deoxyadenosine 5'-diphosphate:oxidized-thioredoxin 2'-oxidoreductase (EC 1.17.4.1), encoded by g2066 or g0304 or g0303. Included by getKEGGModelFromOrganism (using HMMs)
- H2O + dGTP => Deoxyguanosine + Triphosphate in the system. dGTP triphosphohydrolase (EC 3.1.5.1), encoded by g1971. Included by getKEGGModelFromOrganism (using HMMs)
- ATP + dADP <=> ADP + dATP in the system. ATP:dADP phosphotransferase (EC 2.7.4.6), encoded by g2611. Included by getKEGGModelFromOrganism (using HMMs)
- ATP + dAMP <=> ADP + dADP in the system. ATP:dAMP phosphotransferase (EC 2.7.4.3, 2.7.4.11), encoded by g1134. Included by getKEGGModelFromOrganism (using HMMs)
- ATP + GDP <=> ADP + GTP in the system. ATP:GDP phosphotransferase (EC 2.7.4.6), encoded by g2611. Included by getKEGGModelFromOrganism (using HMMs)
- H2O + GTP => Diphosphate + GMP in the system. GTP diphosphohydrolase (diphosphate-forming); (EC 3.6.1.8, 3.6.1.-), encoded by g1918 or g0271. Included by getKEGGModelFromOrganism (using HMMs)
- ATP + GTP => AMP + Guanosine 3'-diphosphate 5'-triphosphate in the system. ATP:GTP 3'-diphosphotransferase (EC 2.7.6.5), encoded by g0272 or g1858 or g1857. Included by getKEGGModelFromOrganism (using HMMs)
- H2O + Guanosine 3'-diphosphate 5'-triphosphate <=> Orthophosphate + Guanosine 3',5'-bis(diphosphate) in the system. guanosine 3'-diphosphate 5'-triphosphate 5'-phosphohydrolase (EC 3.6.1.11, 3.6.1.40), encoded by g2478. Included by getKEGGModelFromOrganism (using HMMs)
- H2O + Guanosine 3',5'-bis(diphosphate) <=> Diphosphate + GDP in the system. guanosine-3',5'-bis(diphosphate) 3'-diphosphohydrolase (EC 3.1.7.2), encoded by g1858 or g1857. Included by getKEGGModelFromOrganism (using HMMs)
- ATP + Sulfate <=> Diphosphate + Adenylyl sulfate in the system. ATP:sulfate adenylyltransferase (EC 2.7.7.4), encoded by g0469 or g0551 or g0550 or g0468. Included by getKEGGModelFromOrganism (using HMMs)
- ATP + Adenylyl sulfate <=> ADP + 3'-Phosphoadenylyl sulfate in the system. ATP:adenylylsulfate 3'-phosphotransferase (EC 2.7.1.25), encoded by g0550 or g0468. Included by getKEGGModelFromOrganism (using HMMs)
- ATP + IDP <=> ADP + ITP in the system. ATP:IDP phosphotransferase (EC 2.7.4.6), encoded by g2611. Included by getKEGGModelFromOrganism (using HMMs)
- H2O + ITP => Diphosphate + IMP in the system. Inosine 5'-triphosphate pyrophosphohydrolase (EC 3.6.1.8, 3.6.1.66, 3.6.1.-), encoded by g1918 or g0271. Included by getKEGGModelFromOrganism (using HMMs)
- H2O + IMP <=> Orthophosphate + Inosine in the system. inosine 5'-monophosphate phosphohydrolase (EC 3.1.3.5, 3.1.3.99), encoded by g2184 or g1000 or g0621. Included by getKEGGModelFromOrganism (using HMMs)
- H2O + NAD+ + IMP <=> NADH + H+ + Xanthosine 5'-phosphate in the system. IMP:NAD+ oxidoreductase (EC 1.1.1.205), encoded by g2741. Included by getKEGGModelFromOrganism (using HMMs)
- H2O + Xanthosine 5'-phosphate <=> Orthophosphate + Xanthosine in the system. xanthosine 5'-phosphate phosphohydrolase (EC 3.1.3.5), encoded by g2184 or g1000 or g0621. Included by getKEGGModelFromOrganism (using HMMs)
- GTP + L-Aspartate + IMP <=> Orthophosphate + GDP + N6-(1,2-Dicarboxyethyl)-AMP in the system. IMP:L-aspartate ligase (GDP-forming) (EC 6.3.4.4), encoded by g0425. Included by getKEGGModelFromOrganism (using HMMs)
- H2O + ADP-ribose => AMP + D-Ribose 5-phosphate in the system. ADP-ribose ribophosphohydrolase (EC 3.6.1.13, 3.6.1.21, 3.6.1.53, 3.6.1.-), encoded by g0472 or g0622. Included by getKEGGModelFromOrganism (using HMMs)
- H2O + dAMP <=> Orthophosphate + Deoxyadenosine in the system. 2'-deoxyadenosine 5'-monophosphate phosphohydrolase (EC 3.1.3.5, 3.1.3.89), encoded by g2184 or g1000 or g0621. Included by getKEGGModelFromOrganism (using HMMs)
- H2O + XTP => Diphosphate + Xanthosine 5'-phosphate in the system. XTP pyrophosphohydrolase; (EC 3.6.1.66, 3.6.1.-), encoded by g1918. Included by getKEGGModelFromOrganism (using HMMs)
- ATP + dIDP <=> ADP + dITP in the system. ATP:dIDP phosphotransferase (EC 2.7.4.6), encoded by g2611. Included by getKEGGModelFromOrganism (using HMMs)
- H2O + dITP => Diphosphate + 2'-Deoxyinosine 5'-phosphate in the system. 2'-Deoxyinosine-5'-triphosphate pyrophosphohydrolase; (EC 3.6.1.66, 3.6.1.-), encoded by g1918. Included by getKEGGModelFromOrganism (using HMMs)
- H2O + 2',3'-Cyclic AMP => 3'-AMP in the system. 2',3'-Cyclic AMP 3'-nucleotidohydrolase (EC 3.1.4.16), encoded by g2184. Included by getKEGGModelFromOrganism (using HMMs)
- H2O + 3'-AMP => Orthophosphate + Adenosine in the system. adenosine 3'-phosphate phosphohydrolase (EC 3.1.3.6), encoded by g2184. Included by getKEGGModelFromOrganism (using HMMs)
- ATP + Glycine + 5-Phosphoribosylamine <=> ADP + Orthophosphate + 5'-Phosphoribosylglycinamide in the system. 5-Phospho-D-ribosylamine:glycine ligase (ADP-forming) (EC 6.3.4.13), encoded by g0687. Included by getKEGGModelFromOrganism (using HMMs)
- H2O + 2',3'-Cyclic GMP => Guanosine 3'-phosphate in the system. 2',3'-Cyclic GMP 3'-nucleotidohydrolase (EC 3.1.4.16), encoded by g2184. Included by getKEGGModelFromOrganism (using HMMs)
- H2O + Guanosine 3'-phosphate => Orthophosphate + Guanosine in the system. Guanosine 3'-phosphate phosphohydrolase (EC 3.1.3.6), encoded by g2184. Included by getKEGGModelFromOrganism (using HMMs)
- H2O + (S)-Ureidoglycine <=> Ammonia + (S)-Ureidoglycolate in the system. Ureidoglycine aminohydrolase; (EC 3.5.3.26), encoded by g1090. Included by getKEGGModelFromOrganism (using HMMs)
- (S)-Ureidoglycolate <=> Glyoxylate + Urea in the system. (S)-ureidoglycolate urea-lyase (glyoxylate-forming) (EC 4.3.2.3), encoded by g1089. Included by getKEGGModelFromOrganism (using HMMs)
- H2O + Urea <=> CO2 + 2 Ammonia in the system. Urea amidohydrolase (EC 3.5.1.5), encoded by g1696 or g1697 or g1698. Included by getKEGGModelFromOrganism (using HMMs)
- H2O + 5-Hydroxyisourate <=> 5-Hydroxy-2-oxo-4-ureido-2,5-dihydro-1H-imidazole-5-carboxylate in the system. 5-hydroxyisourate amidohydrolase (EC 3.5.2.17), encoded by g1097 or g3352 or g1574. Included by getKEGGModelFromOrganism (using HMMs)
- 5-Hydroxy-2-oxo-4-ureido-2,5-dihydro-1H-imidazole-5-carboxylate <=> CO2 + (S)-Allantoin in the system. 5-hydroxy-2-oxo-4-ureido-2,5-dihydro-1H-imidazole-5-carboxylate carboxy-lyase [(S)-allantoin-forming] (EC 4.1.1.97), encoded by g1098 or g3368. Included by getKEGGModelFromOrganism (using HMMs)
- H2O + (S)-Allantoin <=> Allantoate in the system. (S)-allantoin amidohydrolase (EC 3.5.2.5), encoded by g1091. Included by getKEGGModelFromOrganism (using HMMs)
- (S)-Allantoin <=> (R)(-)-Allantoin in the system. allantoin racemase (EC 5.1.99.3), encoded by g1092. Included by getKEGGModelFromOrganism (using HMMs)
- H2O + Oxamate <=> Ammonia + Oxalate in the system. oxamate amidohydrolase (EC 3.5.1.126), encoded by g3105. Included by getKEGGModelFromOrganism (using HMMs)